One subsystem of AGORA2 Bacillus cereus VD107, a genome-scale metabolic model of Bacillus cereus VD107, version 2.01: 13 reactions and 19 genes.

reaction | equation | compartment | EC | gene rule | PMID
3,4-Dihydroxy-2-butanone-4-phosphate synthase | D-ribulose 5-phosphate(2-) -> 3,4-dihydroxy-2-butanone 4-phosphate + Formate + H+ | cytosol | 4.1.99.12 | 1053229.3.3096_6.peg | -
riboflavin synthase | 4-(1-D-Ribitylamino)-5-aminouracil + 3,4-dihydroxy-2-butanone 4-phosphate -> 6,7-Dimethyl-8-(1-D-ribityl)lumazine + 2 H2O + phosphate | cytosol | 2.5.1.9 | 1053229.3.3097_8.peg | -
riboflavin synthase | 2 6,7-Dimethyl-8-(1-D-ribityl)lumazine -> 4-(1-D-Ribitylamino)-5-aminouracil + Riboflavin | cytosol | 2.5.1.9 | 1053229.3.3095_10.peg | -
Riboflavin Kinase | ATP + Riboflavin -> ADP + FMN + H+ | cytosol | 2.7.1.26 | 1053229.3."1185_17_19.peg or 1053229.3.2790_17_19".peg | -
FMN Adenylyltransferase | ATP + FMN + H+ -> FAD + Diphosphate | cytosol | 2.7.7.2 | 1053229.3."1185_17_19.peg or 1053229.3.2790_17_19".peg | -
diaminohydroxyphosphoribosylaminopryrimidine deaminase (25drapp) | 2,5-Diamino-6-(ribosylamino)-4-(3H)-pyrimidinone 5-phosphate + H2O + H+ -> 5-Amino-6-(5-phosphoribosylamino)uracil + Ammonium | cytosol | 3.5.4.26 | 1053229.3.3094_2_5.peg | -
5-amino-6-(5-phosphoribosylamino)uracil reductase | 5-Amino-6-(5-phosphoribosylamino)uracil + H+ + NADPH -> 5-Amino-6-(5-phosphoribitylamino)uracil + NADP+ | cytosol | 1.1.1.193 | 1053229.3.3094_2_5.peg | -
pyrimidine phosphatase | 5-Amino-6-(5-phosphoribitylamino)uracil + H2O -> 4-(1-D-Ribitylamino)-5-aminouracil + phosphate | cytosol | 3.1.3.- | - | -
Ferroxidase | 4 Fe2+ + 4 H+ + O2 -> 4 Fe3+ + 2 H2O | cytosol | 1.16.3.1 | IIM_RS05540 or IIM_RS19500 | -
GTP cyclohydrolase II | GTP + 3 H2O -> 2,5-Diamino-6-hydroxy-4-(5-phosphoribosylamino)-pyrimidine + Formate + 2 H+ + Diphosphate | cytosol | 3.5.4.25 | 1053229.3.3096_6.peg | -
diaminohydroxyphosphoribosylaminopyrimidine deaminase | 2,5-Diamino-6-hydroxy-4-(5-phosphoribosylamino)-pyrimidine + H2O + H+ -> 5-Amino-6-(5-phosphoribosylamino)uracil + Ammonium | cytosol | 3.5.4.26 | IIM_RS15005 and IIM_RS15005 | -
GTP diphosphokinase | ATP + GTP -> AMP + Guanosine 3-diphosphate 5-triphosphate + H+ | cytosol | 2.7.6.5 | IIM_RS16420 or (WP_002171957.1 or IIM_RS02110 or WP_002173581.1 or IIM_RS07780 or WP_002173533.1 or IIM_RS16135 or WP_002170849.1) | -
5-Nucleotidase (dTMP) | H2O + NMN -> phosphate + N-Ribosylnicotinamide | cytosol | 3.1.3.35, 3.1.3.5, 3.1.3.89 | IIM_RS24980 or IIM_RS14960 | -

Subsystem: Vitamin B2 metabolism